Metabolic pathways - Enterococcus faecium Aus0085 (part 4 of 4)
KEGG pathway efau01100
Organism: Enterococcus faecium Aus0085 (Prokaryotes > Bacteria > Bacilli > Enterococcus)
Derived from the reference map by orthology, which does not show that the pathway is active here.

Further reactions:
D-Galactosamine 6-phosphate <=> D-Tagatose 6-phosphate. D-Galactosamine 6-phosphate + H2O <=> D-Tagatose 6-phosphate + Ammonia (R08365, EC 3.5.99.-). Catalysed by D-galactosamine 6-phosphate deaminase/isomerase: agaS (EFAU085_p1012).
D-Tagatose 6-phosphate <=> D-Tagatose 1,6-bisphosphate. D-Tagatose 6-phosphate + ATP <=> D-Tagatose 1,6-bisphosphate + ADP (R03236, EC 2.7.1.11, 2.7.1.144). Catalysed by 6-phosphofructokinase 1: pfkA; tagatose 6-phosphate kinase: lacC (EFAU085_p1102).
D-Tagatose 1,6-bisphosphate <=> D-Glyceraldehyde 3-phosphate. D-Tagatose 1,6-bisphosphate <=> Glycerone phosphate + D-Glyceraldehyde 3-phosphate (R01069, EC 4.1.2.40). Catalysed by tagatose 1,6-diphosphate aldolase: lacD_1 (EFAU085_p1011), lacD_2 (EFAU085_p1100).
D-Tagatose 6-phosphate <=> D-Tagatose 1,6-bisphosphate. CTP + D-Tagatose 6-phosphate <=> CDP + D-Tagatose 1,6-bisphosphate (R03237, EC 2.7.1.11). Catalysed by 6-phosphofructokinase 1: pfkA.
D-Tagatose 6-phosphate <=> D-Tagatose 1,6-bisphosphate. UTP + D-Tagatose 6-phosphate <=> UDP + D-Tagatose 1,6-bisphosphate (R03238, EC 2.7.1.11). Catalysed by 6-phosphofructokinase 1: pfkA.
D-Tagatose 6-phosphate <=> D-Tagatose 1,6-bisphosphate. ITP + D-Tagatose 6-phosphate <=> IDP + D-Tagatose 1,6-bisphosphate (R03239, EC 2.7.1.11). Catalysed by 6-phosphofructokinase 1: pfkA.
myo-Inositol 4-phosphate <=> myo-Inositol. myo-Inositol 4-phosphate + H2O <=> myo-Inositol + Orthophosphate (R01186, EC 3.1.3.25). Catalysed by myo-inositol-1(or 4)-monophosphatase: EFAU085_01257.
Glycerone <=> Glycerone phosphate. Phosphoenolpyruvate + Glycerone <=> Pyruvate + Glycerone phosphate (R01012, EC 2.7.1.121). Catalysed by phosphoenolpyruvate---glycerone phosphotransferase subunit DhaK: EFAU085_00329; phosphoenolpyruvate---glycerone phosphotransferase subunit DhaL: EFAU085_00330; phosphoenolpyruvate---glycerone phosphotransferase subunit DhaM: EFAU085_00328.
3,4-Dihydroxymandelaldehyde <=> 3,4-Dihydroxyphenylethyleneglycol. 3,4-Dihydroxyphenylethyleneglycol + NAD+ <=> 3,4-Dihydroxymandelaldehyde + NADH + H+ (R04880, EC 1.1.1.1). Catalysed by S-(hydroxymethyl)glutathione dehydrogenase / alcohol dehydrogenase: EFAU085_00267; acetaldehyde dehydrogenase / alcohol dehydrogenase: EFAU085_00197.
N-Methylhydantoin <=> N-Carbamoylsarcosine. ATP + N-Methylhydantoin + 2 H2O <=> ADP + Orthophosphate + N-Carbamoylsarcosine (R03187, EC 3.5.2.14). Catalysed by N-methylhydantoinase A: EFAU085_00226.
3'-Phosphoadenylyl sulfate <=> Adenylyl sulfate. 3'-Phosphoadenylyl sulfate + H2O <=> Adenylyl sulfate + Orthophosphate (R00508, EC 3.1.3.7). Catalysed by bifunctional oligoribonuclease and PAP phosphatase NrnA: EFAU085_02295.
Galactitol <=> Galactitol 1-phosphate. Galactitol + Protein N(pi)-phospho-L-histidine <=> Galactitol 1-phosphate + Protein histidine (R05570, EC 2.7.1.200). Catalysed by galactitol PTS system EIIB component: EFAU085_01079; galactitol PTS system EIIC component: EFAU085_01080.
D-Galactose <=> D-Tagatose (R13545, EC 5.3.1.4). Catalysed by L-arabinose isomerase: araA2.
Arabinan <=> L-Arabinose. Arabinan + H2O <=> Arabinan + L-Arabinose (R01762, EC 3.2.1.55). Catalysed by alpha-L-arabinofuranosidase: EFAU085_02409, EFAU085_02414.
Lactose <=> alpha-D-Glucose + D-Galactose. Lactose + H2O <=> alpha-D-Glucose + D-Galactose (R01678, EC 3.2.1.23). Catalysed by beta-galactosidase: EFAU085_01666, EFAU085_01667.
Lactose <=> Lactose 6'-phosphate. Protein N(pi)-phospho-L-histidine + Lactose <=> Protein histidine + Lactose 6'-phosphate (R04393, EC 2.7.1.207). Catalysed by lactose PTS system EIIA component: EFAU085_00033, lacF (EFAU085_p1099); lactose PTS system EIICB component: EFAU085_00034, lacE (EFAU085_p1098).
Lactose 6'-phosphate <=> D-Galactose 6-phosphate. Lactose 6'-phosphate + H2O <=> beta-D-Glucose + D-Galactose 6-phosphate (R03256, EC 3.2.1.85). Catalysed by 6-phospho-beta-galactosidase: EFAU085_00032, lacG_1 (EFAU085_p1097).
D-Galactose 6-phosphate <=> D-Tagatose 6-phosphate (R03240, EC 5.3.1.26). Catalysed by galactose-6-phosphate isomerase: lacB (EFAU085_p1103), lacA (EFAU085_p1104).
Raffinose <=> Sucrose. Raffinose + H2O <=> D-Galactose + Sucrose (R01103, EC 3.2.1.22). Catalysed by alpha-galactosidase: EFAU085_01668.
Raffinose <=> Melibiose. Raffinose + H2O <=> Melibiose + D-Fructose (R02410, EC 3.2.1.26). Catalysed by beta-fructofuranosidase: EFAU085_01855, EFAU085_01865, EFAU085_p2059.
Melibiose <=> D-Glucose. Melibiose + H2O <=> D-Galactose + D-Glucose (R01101, EC 3.2.1.22). Catalysed by alpha-galactosidase: EFAU085_01668.
Stachyose <=> D-Gal alpha 1->6D-Gal alpha 1->6D-Glucose. Stachyose + H2O <=> D-Gal alpha 1->6D-Gal alpha 1->6D-Glucose + D-Fructose (R03635, EC 3.2.1.26). Catalysed by beta-fructofuranosidase: EFAU085_01855, EFAU085_01865, EFAU085_p2059.
D-Gal alpha 1->6D-Gal alpha 1->6D-Glucose <=> D-Galactose. D-Gal alpha 1->6D-Gal alpha 1->6D-Glucose + H2O <=> D-Galactose + Melibiose (R05549, EC 3.2.1.22). Catalysed by alpha-galactosidase: EFAU085_01668.
Raffinose <=> Stachyose. Stachyose + H2O <=> Raffinose + D-Galactose (R03634, EC 3.2.1.22). Catalysed by alpha-galactosidase: EFAU085_01668.
sn-Glycerol 3-phosphate <=> Glycerone phosphate. sn-Glycerol 3-phosphate + NAD+ <=> Glycerone phosphate + NADH + H+ (R00842, EC 1.1.1.94). Catalysed by glycerol-3-phosphate dehydrogenase (NAD(P)+): EFAU085_02045, gpsA (EFAU085_02313).
sn-Glycerol 3-phosphate <=> Glycerone phosphate. sn-Glycerol 3-phosphate + NADP+ <=> Glycerone phosphate + NADPH + H+ (R00844, EC 1.1.1.94). Catalysed by glycerol-3-phosphate dehydrogenase (NAD(P)+): EFAU085_02045, gpsA.
sn-Glycerol 3-phosphate <=> Glycerone phosphate. sn-Glycerol 3-phosphate + Oxygen <=> Glycerone phosphate + Hydrogen peroxide (R00846, EC 1.1.3.21). Catalysed by alpha-glycerophosphate oxidase: glpO (EFAU085_00314).
sn-Glycerol 3-phosphate <=> Glycerol. ATP + Glycerol <=> ADP + sn-Glycerol 3-phosphate (R00847, EC 2.7.1.30). Catalysed by glycerol kinase: glpK (EFAU085_00313).
sn-Glycerol 3-phosphate <=> 1-Acyl-sn-glycerol 3-phosphate. Acyl phosphate + sn-Glycerol 3-phosphate <=> 1-Acyl-sn-glycerol 3-phosphate + Orthophosphate (R12241, EC 2.3.1.275). Catalysed by acyl phosphate:glycerol-3-phosphate acyltransferase: plsY (EFAU085_01169).
1,2-Diacyl-sn-glycerol <=> Phosphatidate. ATP + 1,2-Diacyl-sn-glycerol <=> ADP + Phosphatidate (R02240, EC 2.7.1.107). Catalysed by diacylglycerol kinase (ATP): EFAU085_01673.
Diglucosyldiacylglycerol <=> Glycerophosphoglycoglycerolipid. Phosphatidylglycerol + Diglucosyldiacylglycerol <=> 1,2-Diacyl-sn-glycerol + Glycerophosphoglycoglycerolipid (R05081, EC 2.7.8.20). Catalysed by lipoteichoic acid synthase: EFAU085_00562, EFAU085_01812.
1,2-Diacyl-sn-glycerol <=> 1,2-Diacyl-3-alpha-D-glucosyl-sn-glycerol. UDP-glucose + 1,2-Diacyl-sn-glycerol <=> UDP + 1,2-Diacyl-3-alpha-D-glucosyl-sn-glycerol (R10850, EC 2.4.1.337). Catalysed by 1,2-diacylglycerol 3-alpha-glucosyltransferase: EFAU085_01008.
1,2-Diacyl-3-alpha-D-glucosyl-sn-glycerol <=> alpha-Kojibiosyldiacylglycerol. UDP-glucose + 1,2-Diacyl-3-alpha-D-glucosyl-sn-glycerol <=> UDP + alpha-Kojibiosyldiacylglycerol (R05164, EC 2.4.1.208). Catalysed by 1,2-diacylglycerol-3-alpha-glucose alpha-1,2-glucosyltransferase: EFAU085_01007.
alpha-Kojibiosyldiacylglycerol <=> Glycerophosphoglycoglycerolipid. Phosphatidylglycerol + alpha-Kojibiosyldiacylglycerol <=> 1,2-Diacyl-sn-glycerol + Glycerophosphoglycoglycerolipid (R10849, EC 2.7.8.20). Catalysed by lipoteichoic acid synthase: EFAU085_00562, EFAU085_01812.
N-Acetyl-D-glucosamine 6-phosphate <=> D-Glucosamine 6-phosphate. N-Acetyl-D-glucosamine 6-phosphate + H2O <=> D-Glucosamine 6-phosphate + Acetate (R02059, EC 3.5.1.25). Catalysed by N-acetylglucosamine-6-phosphate deacetylase: EFAU085_01207.
N-Acetyl-D-glucosamine 6-phosphate <=> N-Acetyl-D-mannosamine 6-phosphate (R02087, EC 5.1.3.9). Catalysed by N-acylglucosamine-6-phosphate 2-epimerase: EFAU085_01485.
N-Acetyl-D-glucosamine 6-phosphate <=> N-Acetylmuramic acid 6-phosphate. (R)-Lactate + N-Acetyl-D-glucosamine 6-phosphate <=> N-Acetylmuramic acid 6-phosphate + H2O (R08555, EC 4.2.1.126). Catalysed by N-acetylmuramic acid 6-phosphate etherase: murQ (EFAU085_00581).
Ethylene glycol <=> Glycolaldehyde. Ethylene glycol + NAD+ <=> Glycolaldehyde + NADH + H+ (R01781, EC 1.1.1.77). Catalysed by lactaldehyde reductase: fucO (EFAU085_00209).
Taurocholate <=> Cholic acid. Taurocholate + H2O <=> Cholic acid + Taurine (R02797, EC 3.5.1.24). Catalysed by choloylglycine hydrolase: EFAU085_01787, EFAU085_01918.
Glycocholate <=> Cholic acid. Glycocholate + H2O <=> Cholic acid + Glycine (R05835, EC 3.5.1.24). Catalysed by choloylglycine hydrolase: EFAU085_01787, EFAU085_01918.
Lactosylceramide <=> Globotriaosylceramide. H2O + Globotriaosylceramide <=> D-Galactose + Lactosylceramide (R05961, EC 3.2.1.22). Catalysed by alpha-galactosidase: EFAU085_01668.
Pectate <=> 4-(4-Deoxy-alpha-D-gluc-4-enuronosyl)-D-galacturonate. Pectate <=> 4-(4-Deoxy-alpha-D-gluc-4-enuronosyl)-D-galacturonate + Pectate (R02361, EC 4.2.2.9). Catalysed by pectate disaccharide-lyase: EFAU085_00472.
5-Dehydro-4-deoxy-D-glucuronate <=> (4S)-4,6-Dihydroxy-2,5-dioxohexanoate (R04383, EC 5.3.1.17). Catalysed by 4-deoxy-L-threo-5-hexosulose-uronate ketol-isomerase: kduI1 (EFAU085_00213).
CDP-diacylglycerol <=> Phosphatidylglycerophosphate. CDP-diacylglycerol + sn-Glycerol 3-phosphate <=> CMP + Phosphatidylglycerophosphate (R01801, EC 2.7.8.5). Catalysed by CDP-diacylglycerol---glycerol-3-phosphate 3-phosphatidyltransferase: EFAU085_02729.
Phosphatidylglycerophosphate <=> Phosphatidylglycerol. Phosphatidylglycerophosphate + H2O <=> Phosphatidylglycerol + Orthophosphate (R02029, EC 3.1.3.27). Catalysed by phosphatidylglycerophosphatase: EFAU085_01023.
CDP-diacylglycerol + Phosphatidylglycerol <=> Cardiolipin. Phosphatidylglycerol + CDP-diacylglycerol <=> Cardiolipin + CMP (R02030, EC 2.7.8.41). Catalysed by cardiolipin synthase (CMP-forming): EFAU085_00317.
Cardiolipin <=> Phosphatidylglycerol. 2 Phosphatidylglycerol <=> Cardiolipin + Glycerol (R07390, EC 2.7.8.-). Catalysed by cardiolipin synthase A/B: EFAU085_01094, EFAU085_02060.
D-Glucose 6-phosphate <=> D-Glucose. ATP + D-Glucose <=> ADP + D-Glucose 6-phosphate (R00299, EC 2.7.1.2). Catalysed by glucokinase: EFAU085_01775.
D-Glucose 6-phosphate <=> D-Fructose 6-phosphate (R00771, EC 5.3.1.9). Catalysed by glucose-6-phosphate isomerase: pgi.
Lactosylceramide <=> Glucosylceramide. Lactosylceramide + H2O <=> Glucosylceramide + D-Galactose (R03355, EC 3.2.1.23). Catalysed by beta-galactosidase: EFAU085_01666, EFAU085_01667.
Glutathione disulfide <=> Glutathione. 2 Glutathione + NADP+ <=> Glutathione disulfide + NADPH + H+ (R00115, EC 1.8.1.7). Catalysed by glutathione reductase (NADPH): EFAU085_01188, EFAU085_02904.
Glutathione disulfide <=> Glutathione. Hydrogen peroxide + 2 Glutathione <=> Glutathione disulfide + 2 H2O (R00274, EC 1.11.1.9). Catalysed by glutathione peroxidase: EFAU085_00400.
L-Fuculose 1-phosphate <=> Glycerone phosphate. L-Fuculose 1-phosphate <=> Glycerone phosphate + (S)-Lactaldehyde (R02262, EC 4.1.2.17). Catalysed by L-fuculose-phosphate aldolase: EFAU085_01082.
4-Hydroxy-2-oxoglutarate <=> Glyoxylate. 4-Hydroxy-2-oxoglutarate <=> Pyruvate + Glyoxylate (R00470, EC 4.1.3.42). Catalysed by 2-dehydro-3-deoxyphosphogluconate aldolase / (4S)-4-hydroxy-2-oxoglutarate aldolase: EFAU085_00211, EFAU085_01576.
L-Asparagine <=> L-Aspartate. L-Asparagine + H2O <=> L-Aspartate + Ammonia (R00485, EC 3.5.1.1). Catalysed by L-asparaginase: EFAU085_02265.
L-Asparagine <=> L-Aspartate. ATP + L-Aspartate + L-Glutamine + H2O <=> AMP + Diphosphate + L-Asparagine + L-Glutamate (R00578, EC 6.3.5.4). Catalysed by asparagine synthase (glutamine-hydrolysing): EFAU085_01786.
ITP <=> IDP. ATP + IDP <=> ADP + ITP (R00722, EC 2.7.4.6). Catalysed by nucleoside-diphosphate kinase: EFAU085_00564.
Ethanol <=> Acetaldehyde. Ethanol + NAD+ <=> Acetaldehyde + NADH + H+ (R00754, EC 1.1.1.1). Catalysed by S-(hydroxymethyl)glutathione dehydrogenase / alcohol dehydrogenase: EFAU085_00267; acetaldehyde dehydrogenase / alcohol dehydrogenase: EFAU085_00197.
Maltose 6'-phosphate <=> D-Glucose 6-phosphate. H2O + Maltose 6'-phosphate <=> D-Glucose + D-Glucose 6-phosphate (R00838, EC 3.2.1.122). Catalysed by maltose-6'-phosphate glucosidase: EFAU085_01058.
D-Ribose <=> D-Ribose 5-phosphate. ATP + D-Ribose <=> ADP + D-Ribose 5-phosphate (R01051, EC 2.7.1.15). Catalysed by ribokinase: EFAU085_00380.
ADP-ribose <=> D-Ribose 5-phosphate. ADP-ribose + H2O <=> AMP + D-Ribose 5-phosphate (R01054, EC 3.6.1.13, 3.6.1.-). Catalysed by ADP-ribose diphosphatase: EFAU085_00468.
Butanal <=> Butanoyl-CoA. Butanal + CoA + NAD+ <=> Butanoyl-CoA + NADH + H+ (R01172, EC 1.2.1.10). Catalysed by acetaldehyde dehydrogenase / alcohol dehydrogenase: EFAU085_00197.
L-Asparagine <=> 2-Oxosuccinamate. L-Asparagine + 2-Oxo acid <=> 2-Oxosuccinamate + L-Amino acid (R01346, EC 2.6.1.14). Catalysed by asparagine---oxo-acid transaminase: EFAU085_01943.
Acyl-[acyl-carrier protein] <=> trans-2,3-Dehydroacyl-[acyl-carrier protein]. Acyl-[acyl-carrier protein] + NADP+ <=> trans-2,3-Dehydroacyl-[acyl-carrier protein] + NADPH + H+ (R01404, EC 1.3.1.10). Catalysed by enoyl-[acyl-carrier protein] reductase I: fabI.
1,4-beta-D-Xylan <=> D-Xylose. D-Xylose + 1,4-beta-D-Xylan <=> 1,4-beta-D-Xylan + H2O (R01433, EC 3.2.1.37). Catalysed by xylan 1,4-beta-xylosidase: EFAU085_02615.
(R)-S-Lactoylglutathione <=> (R)-Lactate. (R)-S-Lactoylglutathione + H2O <=> Glutathione + (R)-Lactate (R01736, EC 3.1.2.6). Catalysed by hydroxyacylglutathione hydrolase: EFAU085_01281.
D-Mannitol 1-phosphate <=> D-Fructose 6-phosphate. D-Mannitol 1-phosphate + NAD+ <=> D-Fructose 6-phosphate + NADH + H+ (R00758, EC 1.1.1.17). Catalysed by mannitol-1-phosphate 5-dehydrogenase: mtlD (EFAU085_02380).
Propane-1,2-diol <=> (S)-Lactaldehyde. Propane-1,2-diol + NAD+ <=> (S)-Lactaldehyde + NADH + H+ (R02257, EC 1.1.1.77). Catalysed by lactaldehyde reductase: fucO.
Nicotinamide-beta-riboside <=> Nicotinamide. Nicotinamide-beta-riboside + Orthophosphate <=> Nicotinamide + alpha-D-Ribose 1-phosphate (R02294, EC 2.4.2.1). Catalysed by purine-nucleoside phosphorylase: EFAU085_00048; purine-nucleoside phosphorylase: EFAU085_00049.
Nicotinamide D-ribonucleotide <=> NAD+. ATP + Nicotinamide D-ribonucleotide <=> Diphosphate + NAD+ (R00137, EC 2.7.7.18). Catalysed by nicotinate-nucleotide adenylyltransferase: nadD.
L-Rhamnose <=> L-Rhamnulose (R02437, EC 5.3.1.14). Catalysed by L-rhamnose isomerase: rhaA (EFAU085_00206).
L-Rhamnulose <=> L-Rhamnulose 1-phosphate. ATP + L-Rhamnulose <=> ADP + L-Rhamnulose 1-phosphate (R03014, EC 2.7.1.5). Catalysed by rhamnulokinase: EFAU085_00205.
L-Rhamnulose 1-phosphate <=> Glycerone phosphate. L-Rhamnulose 1-phosphate <=> Glycerone phosphate + (S)-Lactaldehyde (R02263, EC 4.1.2.19). Catalysed by rhamnulose-1-phosphate aldolase: rhaD.
Deoxycytidine <=> Deoxyuridine. Deoxycytidine + H2O <=> Deoxyuridine + Ammonia (R02485, EC 3.5.4.5). Catalysed by cytidine deaminase: EFAU085_00042.
Deoxyuridine <=> dUMP. ATP + Deoxyuridine <=> ADP + dUMP (R02099, EC 2.7.1.21). Catalysed by thymidine kinase: tdk.
Deoxyuridine <=> Uracil. Deoxyuridine + Orthophosphate <=> Uracil + 2-Deoxy-D-ribose 1-phosphate (R02484, EC 2.4.2.2, 2.4.2.1). Catalysed by pyrimidine-nucleoside phosphorylase: EFAU085_00040; purine-nucleoside phosphorylase: EFAU085_00048; purine-nucleoside phosphorylase: EFAU085_00049.
(R)-S-Lactoylglutathione <=> Methylglyoxal. (R)-S-Lactoylglutathione <=> Glutathione + Methylglyoxal (R02530, EC 4.4.1.5). Catalysed by lactoylglutathione lyase: EFAU085_00300, EFAU085_01643, EFAU085_01854, EFAU085_02114.
Mannitol <=> D-Mannitol 1-phosphate. Protein N(pi)-phospho-L-histidine + Mannitol <=> Protein histidine + D-Mannitol 1-phosphate (R02704, EC 2.7.1.197). Catalysed by mannitol PTS system EIIA component: mtlF (EFAU085_02381), EFAU085_02385; mannitol PTS system EIICBA or EIICB component: EFAU085_02382, EFAU085_02387.
beta-D-Fructose 6-phosphate <=> alpha-D-Glucose 6-phosphate. alpha-D-Glucose 6-phosphate <=> beta-D-Fructose 6-phosphate (R02740, EC 5.3.1.9). Catalysed by glucose-6-phosphate isomerase: pgi.
2-Deoxy-D-ribose 1-phosphate <=> 2-Deoxy-D-ribose 5-phosphate (R02749, EC 5.4.2.7). Catalysed by phosphopentomutase: EFAU085_00047.
2-Deoxy-D-ribose 5-phosphate <=> D-Glyceraldehyde 3-phosphate. 2-Deoxy-D-ribose 5-phosphate <=> D-Glyceraldehyde 3-phosphate + Acetaldehyde (R01066, EC 4.1.2.4). Catalysed by deoxyribose-phosphate aldolase: deoC (EFAU085_00041).
2-Deoxy-D-ribose 5-phosphate <=> Deoxyribose. 2-Deoxy-D-ribose 5-phosphate + ADP <=> Deoxyribose + ATP (R02750, EC 2.7.1.15). Catalysed by ribokinase: EFAU085_00380.
3-Oxoacyl-[acyl-carrier protein] <=> (3R)-3-Hydroxyacyl-[acyl-carrier protein]. (3R)-3-Hydroxyacyl-[acyl-carrier protein] + NADP+ <=> 3-Oxoacyl-[acyl-carrier protein] + NADPH + H+ (R02767, EC 1.1.1.100). Catalysed by 3-oxoacyl-[acyl-carrier protein] reductase: EFAU085_00126, EFAU085_01016.
(3R)-3-Hydroxyacyl-[acyl-carrier protein] <=> trans-2,3-Dehydroacyl-[acyl-carrier protein]. (3R)-3-Hydroxyacyl-[acyl-carrier protein] <=> trans-2,3-Dehydroacyl-[acyl-carrier protein] + H2O (R10208, EC 4.2.1.59). Catalysed by 3-hydroxyacyl-[acyl-carrier-protein] dehydratase: fabZ2, fabZ1.
UDP-N-acetylmuramoyl-L-alanine <=> UDP-N-acetylmuramoyl-L-alanyl-D-glutamate. ATP + UDP-N-acetylmuramoyl-L-alanine + D-Glutamate <=> ADP + Orthophosphate + UDP-N-acetylmuramoyl-L-alanyl-D-glutamate (R02783, EC 6.3.2.9). Catalysed by UDP-N-acetylmuramoylalanine--D-glutamate ligase: murD (EFAU085_00836).
UDP-N-acetylmuramoyl-L-alanyl-D-glutamate <=> UDP-N-acetylmuramoyl-L-alanyl-gamma-D-glutamyl-L-lysine. ATP + UDP-N-acetylmuramoyl-L-alanyl-D-glutamate + L-Lysine <=> ADP + Orthophosphate + UDP-N-acetylmuramoyl-L-alanyl-gamma-D-glutamyl-L-lysine (R02786, EC 6.3.2.7). Catalysed by UDP-N-acetylmuramoyl-L-alanyl-D-glutamate-L-lysine ligase: EFAU085_02652.
UDP-N-acetylmuramoyl-L-alanyl-gamma-D-glutamyl-L-lysine <=> UDPMurNAc(oyl-L-Ala-D-gamma-Glu-L-Lys-D-Ala-D-Ala). ATP + UDP-N-acetylmuramoyl-L-alanyl-gamma-D-glutamyl-L-lysine + D-Alanyl-D-alanine <=> ADP + Orthophosphate + UDPMurNAc(oyl-L-Ala-D-gamma-Glu-L-Lys-D-Ala-D-Ala) (R04573, EC 6.3.2.10). Catalysed by UDP-N-acetylmuramoyl-tripeptide--D-alanyl-D-alanine ligase: EFAU085_00175.
UDPMurNAc(oyl-L-Ala-D-gamma-Glu-L-Lys-D-Ala-D-Ala) <=> MurAc(oyl-L-Ala-D-gamma-Glu-L-Lys-D-Ala-D-Ala)-diphospho-undecaprenol. UDPMurNAc(oyl-L-Ala-D-gamma-Glu-L-Lys-D-Ala-D-Ala) + di-trans,poly-cis-Undecaprenyl phosphate <=> UMP + MurAc(oyl-L-Ala-D-gamma-Glu-L-Lys-D-Ala-D-Ala)-diphospho-undecaprenol (R05629, EC 2.7.8.13). Catalysed by phospho-N-acetylmuramoyl-pentapeptide-transferase: mraY.
MurAc(oyl-L-Ala-D-gamma-Glu-L-Lys-D-Ala-D-Ala)-diphospho-undecaprenol <=> Undecaprenyl-diphospho-N-acetylmuramoyl-(N-acetylglucosamine)-L-alanyl-gamma-D-glutamyl-L-lysyl-D-alanyl-D-alanine. MurAc(oyl-L-Ala-D-gamma-Glu-L-Lys-D-Ala-D-Ala)-diphospho-undecaprenol + UDP-N-acetyl-alpha-D-glucosamine <=> Undecaprenyl-diphospho-N-acetylmuramoyl-(N-acetylglucosamine)-L-alanyl-gamma-D-glutamyl-L-lysyl-D-alanyl-D-alanine + UDP (R05662, EC 2.4.1.227). Catalysed by UDP-N-acetylglucosamine--N-acetylmuramyl-(pentapeptide) pyrophosphoryl-undecaprenol N-acetylglucosamine transferase: murG.
Undecaprenyl-diphospho-N-acetylmuramoyl-(N-acetylglucosamine)-L-alanyl-gamma-D-glutamyl-L-lysyl-D-alanyl-D-alanine <=> Undecaprenyl-diphospho-N-acetylmuramoyl-(N-acetylglucosamine)-L-alanyl-D-isoglutaminyl-L-lysyl-D-alanyl-D-alanine. ATP + Undecaprenyl-diphospho-N-acetylmuramoyl-(N-acetylglucosamine)-L-alanyl-gamma-D-glutamyl-L-lysyl-D-alanyl-D-alanine + Ammonia <=> ADP + Orthophosphate + Undecaprenyl-diphospho-N-acetylmuramoyl-(N-acetylglucosamine)-L-alanyl-D-isoglutaminyl-L-lysyl-D-alanyl-D-alanine (R05030, EC 6.3.5.13). Catalysed by lipid II isoglutaminyl synthase (glutamine-hydrolysing): EFAU085_02378; lipid II isoglutaminyl synthase (glutamine-hydrolysing): EFAU085_02377.
Pantetheine <=> Pantetheine 4'-phosphate. ATP + Pantetheine <=> ADP + Pantetheine 4'-phosphate (R02971, EC 2.7.1.33). Catalysed by type I pantothenate kinase: EFAU085_00037.
3-Mercaptolactate <=> Mercaptopyruvate. 3-Mercaptolactate + NAD+ <=> Mercaptopyruvate + NADH + H+ (R03104, EC 1.1.1.27). Catalysed by L-lactate dehydrogenase: ldhB, ldh1.
UDP-N-acetylmuramoyl-L-alanine <=> UDP-N-acetylmuramate. ATP + UDP-N-acetylmuramate + L-Alanine <=> ADP + Orthophosphate + UDP-N-acetylmuramoyl-L-alanine (R03193, EC 6.3.2.8). Catalysed by UDP-N-acetylmuramate--alanine ligase: murC (EFAU085_01635).
2-Carboxy-2,5-dihydro-5-oxofuran-2-acetate <=> 2-Oxo-2,3-dihydrofuran-5-acetate. 2-Carboxy-2,5-dihydro-5-oxofuran-2-acetate <=> 2-Oxo-2,3-dihydrofuran-5-acetate + CO2 (R03470, EC 4.1.1.44). Catalysed by 4-carboxymuconolactone decarboxylase: EFAU085_01793.
2',3'-Cyclic AMP <=> 3'-AMP. 2',3'-Cyclic AMP + H2O <=> 3'-AMP (R03537, EC 3.1.4.16). Catalysed by 2',3'-cyclic-nucleotide 2'-phosphodiesterase: EFAU085_00133.
2',3'-Cyclic UMP <=> 3'-UMP. 2',3'-Cyclic UMP + H2O <=> 3'-UMP (R03538, EC 3.1.4.16). Catalysed by 2',3'-cyclic-nucleotide 2'-phosphodiesterase: EFAU085_00133.
Carbamate <=> Carbamoyl phosphate. ATP + Carbamate <=> ADP + Carbamoyl phosphate (R01395, EC 2.7.2.2, 6.3.5.5). Catalysed by carbamate kinase: arcC; carbamoyl-phosphate synthase large subunit: carB; carbamoyl-phosphate synthase small subunit: carA.
L-Selenocysteine <=> L-Alanine + Hydrogen selenide. L-Selenocysteine + Reduced acceptor <=> Hydrogen selenide + L-Alanine + Acceptor (R03599, EC 4.4.1.16). Catalysed by cysteine desulfurase / selenocysteine lyase: csd (EFAU085_00500), csd_1 (EFAU085_p1037).
Phylloquinone <=> Phylloquinol. Phylloquinone + NADH + H+ <=> Phylloquinol + NAD+ (R03816, EC 1.6.5.2). Catalysed by NAD(P)H dehydrogenase (quinone): EFAU085_02763.
Glutaminyl-tRNA <=> L-Glutamyl-tRNA(Gln). Glutaminyl-tRNA + L-Glutamate + Orthophosphate + ADP <=> L-Glutamyl-tRNA(Gln) + L-Glutamine + ATP + H2O (R03905, EC 6.3.5.7). Catalysed by aspartyl-tRNA(Asn)/glutamyl-tRNA(Gln) amidotransferase subunit A: gatA (EFAU085_01675); aspartyl-tRNA(Asn)/glutamyl-tRNA(Gln) amidotransferase subunit B: gatB (EFAU085_01674); aspartyl-tRNA(Asn)/glutamyl-tRNA(Gln) amidotransferase subunit C: gatC (EFAU085_01676).
L-Glutamyl-tRNA(Gln) <=> L-Glutamate. ATP + L-Glutamate + tRNA(Gln) <=> AMP + Diphosphate + L-Glutamyl-tRNA(Gln) (R03651, EC 6.1.1.24). Catalysed by nondiscriminating glutamyl-tRNA synthetase: gltX.
2',3'-Cyclic CMP <=> 3'-CMP. 2',3'-Cyclic CMP + H2O <=> 3'-CMP (R03929, EC 3.1.4.16). Catalysed by 2',3'-cyclic-nucleotide 2'-phosphodiesterase: EFAU085_00133.
2-Aminoethylphosphonate <=> Phosphonoacetaldehyde. 2-Aminoethylphosphonate + Pyruvate <=> Phosphonoacetaldehyde + L-Alanine (R04152, EC 2.6.1.37). Catalysed by 2-aminoethylphosphonate-pyruvate transaminase: EFAU085_01755.
alpha-D-Galactosyl-(1->4)-beta-D-galactosyl-(1->4)-beta-D-glucosyl-(1<->1)-ceramide <=> Lactosylceramide. alpha-D-Galactosyl-(1->4)-beta-D-galactosyl-(1->4)-beta-D-glucosyl-(1<->1)-ceramide + H2O <=> D-Galactose + Lactosylceramide (R03618, EC 3.2.1.22). Catalysed by alpha-galactosidase: EFAU085_01668.
L-Selenocystathionine <=> Selenohomocysteine. L-Selenocystathionine + H2O <=> Selenohomocysteine + Ammonia + Pyruvate (R04941, EC 4.4.1.13). Catalysed by cysteine-S-conjugate beta-lyase: metB; cysteine-S-conjugate beta-lyase: EFAU085_02277.
L-Selenomethionine <=> Selenomethionyl-tRNA(Met). ATP + L-Selenomethionine + tRNA(Met) <=> AMP + Diphosphate + Selenomethionyl-tRNA(Met) (R04773, EC 6.1.1.10). Catalysed by methionyl-tRNA synthetase: metG (EFAU085_02337).
2',3'-Cyclic GMP <=> Guanosine 3'-phosphate. 2',3'-Cyclic GMP + H2O <=> Guanosine 3'-phosphate (R05135, EC 3.1.4.16). Catalysed by 2',3'-cyclic-nucleotide 2'-phosphodiesterase: EFAU085_00133.
trans-3-Chloroallyl aldehyde <=> trans-3-Chloro-2-propene-1-ol. trans-3-Chloro-2-propene-1-ol + NAD+ <=> trans-3-Chloroallyl aldehyde + NADH + H+ (R05233, EC 1.1.1.1). Catalysed by S-(hydroxymethyl)glutathione dehydrogenase / alcohol dehydrogenase: EFAU085_00267; acetaldehyde dehydrogenase / alcohol dehydrogenase: EFAU085_00197.
cis-3-Chloroallyl aldehyde <=> cis-3-Chloro-2-propene-1-ol. cis-3-Chloro-2-propene-1-ol + NAD+ <=> cis-3-Chloroallyl aldehyde + NADH + H+ (R05234, EC 1.1.1.1). Catalysed by S-(hydroxymethyl)glutathione dehydrogenase / alcohol dehydrogenase: EFAU085_00267; acetaldehyde dehydrogenase / alcohol dehydrogenase: EFAU085_00197.
Chloroacetic acid <=> Glycolate. Chloroacetic acid + H2O <=> Glycolate + Hydrochloric acid (R05287, EC 3.8.1.2). Catalysed by 2-haloacid dehalogenase: EFAU085_00166.
4-Chlorocatechol <=> 5-Chloro-2-hydroxymuconic semialdehyde. 4-Chlorocatechol + Oxygen <=> 5-Chloro-2-hydroxymuconic semialdehyde (R05406, EC 1.13.11.2). Catalysed by catechol 2,3-dioxygenase: EFAU085_02390.
D-Sorbitol <=> Sorbitol 6-phosphate. Protein N(pi)-phospho-L-histidine + D-Sorbitol <=> Protein histidine + Sorbitol 6-phosphate (R05820, EC 2.7.1.198). Catalysed by glucitol/sorbitol PTS system EIIA component: EFAU085_01553, EFAU085_02397; glucitol/sorbitol PTS system EIIB component: EFAU085_01555; glucitol/sorbitol PTS system EIIC component: EFAU085_01556.
Sorbitol 6-phosphate <=> D-Fructose 6-phosphate. Sorbitol 6-phosphate + NAD+ <=> D-Fructose 6-phosphate + NADH + H+ (R07133, EC 1.1.1.140). Catalysed by sorbitol-6-phosphate 2-dehydrogenase: EFAU085_01559.
(R)-Lipoate <=> Lipoyl-AMP. ATP + (R)-Lipoate <=> Diphosphate + Lipoyl-AMP (R07770, EC 6.3.1.20). Catalysed by lipoate---protein ligase: EFAU085_00680.
1D-chiro-Inositol <=> 1-Keto-D-chiro-inositol. 1D-chiro-Inositol + NAD+ <=> 1-Keto-D-chiro-inositol + NADH + H+ (R09951, EC 1.1.1.369). Catalysed by myo-inositol 2-dehydrogenase / D-chiro-inositol 1-dehydrogenase: EFAU085_02854, EFAU085_02855.
Linamarin <=> Acetone cyanohydrin. Linamarin + H2O <=> Acetone cyanohydrin + beta-D-Glucose (R10040, EC 3.2.1.21). Catalysed by beta-glucosidase: EFAU085_02770.
Maltose 6'-phosphate <=> Maltose. Maltose 6'-phosphate + H2O <=> Maltose + Orthophosphate (R10486, EC 3.1.3.90). Catalysed by maltose 6'-phosphate phosphatase: EFAU085_00349.
(S)-2-Aminobutanoate <=> 2-Oxobutanoate. (S)-2-Aminobutanoate + 2-Oxoglutarate <=> 2-Oxobutanoate + L-Glutamate (R10991, EC 2.6.1.42). Catalysed by branched-chain amino acid aminotransferase: ilvE.
(R)-Lipoate <=> Enzyme N6-(lipoyl)lysine. ATP + (R)-Lipoate + [Lipoyl-carrier protein]-L-lysine <=> Protein N6-(lipoyl)lysine + AMP + Diphosphate (R11143, EC 6.3.1.20). Catalysed by lipoate---protein ligase: EFAU085_00680.
Acyl-[acyl-carrier protein] <=> Acyl phosphate. Acyl-[acyl-carrier protein] + Orthophosphate <=> Acyl phosphate + Acyl-carrier protein (R12240, EC 2.3.1.274). Catalysed by phosphate acyltransferase: plsX (EFAU085_00095).
(R)-Lipoate <=> Lipoylprotein. ATP + (R)-Lipoate + Glycine cleavage system H <=> Lipoylprotein + AMP + Diphosphate (R12433, EC 6.3.1.20). Catalysed by lipoate---protein ligase: EFAU085_00680.
Dihydrolipoate <=> Dihydrolipoyl-AMP. ATP + Dihydrolipoate <=> Dihydrolipoyl-AMP + Diphosphate (R12434). Catalysed by lipoate---protein ligase: EFAU085_00680.
Daidzin <=> Daidzein. Daidzin + H2O <=> Daidzein + beta-D-Glucose (R13051, EC 3.2.1.21). Catalysed by beta-glucosidase: EFAU085_02770.
Acyl-[acyl-carrier protein] + Malonyl-[acyl-carrier protein] <=> 3-Oxoacyl-[acyl-carrier protein] + CO2 + Acyl-carrier protein (R02768, EC 2.3.1.179). Catalysed by 3-oxoacyl-[acyl-carrier-protein] synthase II: EFAU085_01017.

Other genes on the map:
EFAU085_01038: Penicillin binding protein transpeptidase domain protein [K00687]
EFAU085_02127: hypothetical protein [K02107]
atpB (EFAU085_02088): ATP synthase subunit C [K02108]
atpF (EFAU085_02086): ATP synthase F0, B subunit [K02109]
atpE (EFAU085_02087): ATP synthase F0, C subunit [K02110]
atpA (EFAU085_02084): ATP synthase F1, alpha subunit [K02111; EC 7.1.2.2, 7.2.2.1]
atpD (EFAU085_02082): ATP synthase F1, beta subunit [K02112; EC 7.1.2.2, 7.2.2.1]
atpH (EFAU085_02085): ATP synthase F1, delta subunit [K02113]
atpC (EFAU085_02081): ATP synthase F1, epsilon subunit [K02114]
atpG (EFAU085_02083): ATP synthase F1, gamma subunit [K02115]
ntpA (EFAU085_02121): V-type ATP synthase subunit A [K02117; EC 7.1.2.2, 7.2.2.1]
EFAU085_02120: V-type ATP synthase subunit B [K02118]
ntpC (EFAU085_02123): V-type ATPase subunit C [K02119]
ntpD (EFAU085_02119): V-type ATP synthase subunit D [K02120]
ntpE (EFAU085_02124): V-type ATPase subunit E [K02121]
ntpG (EFAU085_02122): V-type ATP synthase subunit G [K02122]
ntpI (EFAU085_02126): V-type ATP synthase subunit I [K02123]
ntpK (EFAU085_02125): V-type ATP synthase subunit K [K02124]
EFAU085_02525: Glucosamine-6-phosphate deaminase [K02564; EC 3.5.99.6]
EFAU085_02032: glycosyl transferase [K03693]
EFAU085_02900: pyridine nucleotide-disulfide family oxidoreductase [K03885; EC 1.6.5.9]
EFAU085_01348: penicillin-binding protein 1A [K05366; EC 2.4.99.28, 3.4.16.4]
EFAU085_01952: D-alanyl-D-alanine carboxypeptidase [K07258; EC 3.4.16.4]
vanYB (EFAU085_00732): VanY protein, D-alanyl-D-alanine carboxypeptidase [K07260; EC 3.4.17.14]
EFAU085_01219: serine-type D-Ala-D-Ala carboxypeptidase [K07260; EC 3.4.17.14]
EFAU085_02635: penicillin-binding protein, 1A family [K12555; EC 2.4.99.28, 3.4.16.4]
EFAU085_00834: peptidoglycan glycosyltransferase [K12556]
EFAU085_01479: penicillin binding protein transpeptidase domain protein [K18149]
EFAU085_00341: tyrosine decarboxylase [K22330; EC 4.1.1.25]

Modules complete in this genome:
Cysteine biosynthesis, serine => cysteine (M00021)
C10-C20 isoprenoid biosynthesis, bacteria (M00364)
De novo purine biosynthesis, PRPP + glutamine => IMP (M00048)
Adenine ribonucleotide biosynthesis, IMP => ADP,ATP (M00049)
Guanine ribonucleotide biosynthesis, IMP => GDP,GTP (M00050)
Pyrimidine ribonucleotide biosynthesis, UMP => UDP/UTP,CDP/CTP (M00052)
Deoxyribonucleotide biosynthesis, ADP/GDP/CDP/UDP => dATP/dGTP/dCTP/dUTP (M00053)
Glucuronate degradation, glucuronate => pyruvate + glyceraldehyde-3P (M00061)
C1-unit interconversion, prokaryotes (M00140)
Glycolysis, core module involving three-carbon compounds (M00002)
Gluconeogenesis, oxaloacetate => fructose-6P (M00003)
PRPP biosynthesis, ribose-5P => PRPP (M00005)
Pentose phosphate pathway, oxidative phase, glucose-6P => ribulose-5P (M00006)
Glycolysis (Embden-Meyerhof pathway), glucose => pyruvate (M00001)
Proline biosynthesis, glutamate => proline (M00015)
Coenzyme A biosynthesis, pantothenate => CoA (M00120)
UDP-Glc biosynthesis, Glc => UDP-Glc (M00549)
Ascorbate degradation, ascorbate => D-xylulose-5P (M00550)
Galactose degradation, Leloir pathway, galactose => alpha-D-glucose-1P (M00632)
UDP-Gal biosynthesis, Gal => UDP-Gal (M00554)
Galacturonate degradation, bacteria, galacturonate => pyruvate + glyceraldehyde-3P (M00631)
F-type ATPase, prokaryotes and chloroplasts (M00157)
V/A-type ATPase, prokaryotes (M00159)
Phosphate acetyltransferase-acetate kinase pathway, acetyl-CoA => acetate (M00579)
Fatty acid biosynthesis, initiation (M00082)
Fatty acid biosynthesis, elongation (M00083)
Pyruvate oxidation, pyruvate => acetyl-CoA (M00307)
dTDP-L-Rha biosynthesis, Glc-1P => dTDP-L-Rha (M00793)
Pyrimidine deoxyribonucleotide biosynthesis, UDP => dTTP (M00938)
UDP-GlcNAc biosynthesis, prokaryotes, Fru-6P => UDP-GlcNAc (M00909)
UDP-MurNAc biosynthesis, Fru-6P => UDP-MurNAc (M00995)
GDP-L-Fuc biosynthesis, GDP-Man => GDP-L-Fuc (M01016)

Related pathways:
Glycolysis / Gluconeogenesis; Citrate cycle (TCA cycle); Pentose phosphate pathway; Pentose and glucuronate interconversions; Fructose and mannose metabolism; Galactose metabolism; Ascorbate and aldarate metabolism; Fatty acid biosynthesis; Secondary bile acid biosynthesis; Ubiquinone and other terpenoid-quinone biosynthesis; Oxidative phosphorylation; Arginine biosynthesis; Purine metabolism; Pyrimidine metabolism; Alanine, aspartate and glutamate metabolism; Glycine, serine and threonine metabolism; Monobactam biosynthesis; Cysteine and methionine metabolism; Valine, leucine and isoleucine degradation; Valine, leucine and isoleucine biosynthesis; Lysine biosynthesis; Arginine and proline metabolism; Carbapenem biosynthesis; Tyrosine metabolism; Chlorocyclohexane and chlorobenzene degradation; Benzoate degradation; Tryptophan metabolism; Phenylalanine, tyrosine and tryptophan biosynthesis; Taurine and hypotaurine metabolism; Phosphonate and phosphinate metabolism; Selenocompound metabolism; Cyanoamino acid metabolism; D-Amino acid metabolism; Glutathione metabolism; Starch and sucrose metabolism; Other glycan degradation; Amino sugar and nucleotide sugar metabolism; Streptomycin biosynthesis; Polyketide sugar unit biosynthesis; Acarbose and validamycin biosynthesis; Lipopolysaccharide biosynthesis; O-Antigen nucleotide sugar biosynthesis; O-Antigen repeat unit biosynthesis; Exopolysaccharide biosynthesis; Peptidoglycan biosynthesis; Teichoic acid biosynthesis; Glycerolipid metabolism; Inositol phosphate metabolism; Glycerophospholipid metabolism; Sphingolipid metabolism; Pyruvate metabolism; Xylene degradation; Chloroalkane and chloroalkene degradation; Naphthalene degradation; Aminobenzoate degradation; Glyoxylate and dicarboxylate metabolism; Propanoate metabolism; Styrene degradation; Butanoate metabolism; C5-Branched dibasic acid metabolism; One carbon pool by folate; Methane metabolism; Carbon fixation by Calvin cycle; Other carbon fixation pathways; Thiamine metabolism; Riboflavin metabolism; Vitamin B6 metabolism; Nicotinate and nicotinamide metabolism; Pantothenate and CoA biosynthesis; Biotin metabolism; Lipoic acid metabolism; Folate biosynthesis; Terpenoid backbone biosynthesis; Nitrogen metabolism; Sulfur metabolism; Degradation of flavonoids; Biosynthesis of various plant secondary metabolites
